Sulfur cycle - Rhizobium indigoferae
KEGG pathway rif01320
Organism: Rhizobium indigoferae (Prokaryotes > Bacteria > Alphaproteobacteria > Rhizobium)
Projected from a reference pathway through KEGG orthologs, so not all of it need apply to this organism.
Only part of this genome's gene assignments is listed here.
Class: Pathway map

## Reactions
* Sulfate => Adenylyl sulfate. ATP + Sulfate <=> Diphosphate + Adenylyl sulfate (R00529, EC 2.7.7.4). Catalysed by sulfate adenylyltransferase subunit 1: cysN (U5G49_000888); sulfate adenylyltransferase subunit 2: cysD (U5G49_000889).
* 3'-Phosphoadenylyl sulfate => Sulfite. Thioredoxin + 3'-Phosphoadenylyl sulfate <=> Thioredoxin disulfide + Sulfite + Adenosine 3',5'-bisphosphate (R02021, EC 1.8.4.8). Catalysed by phosphoadenosine phosphosulfate reductase: U5G49_000890.
* Sulfite => Hydrogen sulfide. Hydrogen sulfide + 3 NADP+ + 3 H2O <=> Sulfite + 3 NADPH + 3 H+ (R00858, EC 1.8.1.2). Catalysed by sulfite reductase (NADPH) hemoprotein beta-component: U5G49_001846.
* Hydrogen sulfide => L-Cysteine. O-Acetyl-L-serine + Hydrogen sulfide <=> L-Cysteine + Acetate (R00897, EC 2.5.1.47). Catalysed by cysteine synthase: U5G49_001590, cysK (U5G49_004735).

## Modules complete in this genome
* Cysteine biosynthesis, serine => cysteine (M00021)
